Pathway: Cyanoamino acid metabolism - Pandoraea sp. XY-2
KEGG pathway pand00460
Organism: Pandoraea sp. XY-2 (Prokaryotes > Bacteria > Betaproteobacteria > Pandoraea)
Projected from a reference pathway through KEGG orthologs, so not all of it need apply to this organism.
Class: Metabolism > Metabolism of other amino acids

## Reactions
Formamide => Ammonia. Formamide + H2O <=> Formate + Ammonia (R00524, EC 3.5.1.49). Catalysed by formamidase: DRB87_00725.
L-Asparagine => L-Aspartate. L-Asparagine + H2O <=> L-Aspartate + Ammonia (R00485, EC 3.5.1.1). Catalysed by L-asparaginase: DRB87_09735, DRB87_14700; L-asparaginase / beta-aspartyl-peptidase: DRB87_06925.
3-Cyano-L-alanine => gamma-Glutamyl-beta-cyanoalanine. 3-Cyano-L-alanine + L-Glutamate <=> gamma-Glutamyl-beta-cyanoalanine + H2O (R03970, EC 2.3.2.2). Catalysed by gamma-glutamyltranspeptidase / glutathione hydrolase: ggt (DRB87_04595).
3-Aminopropiononitrile => gamma-Glutamyl-beta-aminopropiononitrile. 3-Aminopropiononitrile + L-Glutamate <=> gamma-Glutamyl-beta-aminopropiononitrile + H2O (R03971, EC 2.3.2.2). Catalysed by gamma-glutamyltranspeptidase / glutathione hydrolase: ggt.
Dhurrin => (S)-4-Hydroxymandelonitrile. Dhurrin + H2O <=> (S)-4-Hydroxymandelonitrile + beta-D-Glucose (R10035, EC 3.2.1.21). Catalysed by beta-glucosidase: DRB87_03390.
Glycine <=> L-Serine. 5,10-Methylenetetrahydrofolate + Glycine + H2O <=> Tetrahydrofolate + L-Serine (R00945, EC 2.1.2.1). Catalysed by glycine hydroxymethyltransferase: glyA (DRB87_15870).
Prunasin => Mandelonitrile. Prunasin + H2O <=> Mandelonitrile + D-Glucose (R02558, EC 3.2.1.21). Catalysed by beta-glucosidase: DRB87_03390.
Amygdalin => Prunasin. Prunasin + D-Glucose <=> Amygdalin + H2O (R02985, EC 3.2.1.21). Catalysed by beta-glucosidase: DRB87_03390.
Lotaustralin => (2R)-2-Hydroxy-2-methylbutanenitrile. Lotaustralin + H2O <=> (2R)-2-Hydroxy-2-methylbutanenitrile + beta-D-Glucose (R10039, EC 3.2.1.21). Catalysed by beta-glucosidase: DRB87_03390.
Linamarin => Acetone cyanohydrin. Linamarin + H2O <=> Acetone cyanohydrin + beta-D-Glucose (R10040, EC 3.2.1.21). Catalysed by beta-glucosidase: DRB87_03390.
